Path2Models BMID000000142584: Reactions with no subsystem
Organism: Raoultella ornithinolytica B6
21 reactions and 64 genes.

reaction | equation | compartment | EC | gene rule | PMID
succinate:acceptor oxidoreductase | AH2 + fumarate(2-) <=> succinate(2-) + an oxidized electron acceptor | intracellular | 1.3.99.1 | RORB6_05405 or RORB6_11445 or RORB6_11450 or RORB6_11455 or RORB6_11460 or RORB6_16785 or RORB6_16790 or RORB6_16795 or RORB6_16800 | -
O3-acetyl-L-serine:thiosulfate 2-amino-2-carboxyethyltransferase (reducing, L-cysteine-forming) | H(+) + thioredoxin + trioxidosulfanidosulfate(1-) + O-acetyl-L-serine zwitterion <=> thioredoxin disulfide + acetate + L-cysteine zwitterion + HSO(3)(-) | intracellular | 2.5.1.47, 2.5.1.49, 4.2.99.8 | RORB6_00640 or RORB6_00685 or RORB6_13175 | -
citrate oxaloacetate-lyase (forming acetate from the pro-S carboxymethyl group of citrate) | citrate <=> acetate + oxaloacetate | intracellular | 4.1.3.6 | RORB6_22470 or RORB6_22475 or RORB6_22480 or RORB6_11465 or RORB6_12735 | -
methanol:hydrogen-peroxide oxidoreductase | 2 H2O + formaldehyde <=> methanol + hydrogen peroxide | intracellular | 1.11.1.21, 1.11.1.6, 1.11.1.7 | RORB6_08485 or RORB6_06525 | -
R07462 | C15814 <=> C15815 | intracellular | 2.7.7.73 | RORB6_17555 | -
R07465 | 2-iminoacetate + C15815 + L-tyrosine zwitterion <=> 4-methyl-5-(2-phosphonatooxyethyl)thiazole(2-) | intracellular | - | RORB6_17565 | -
R07464 | 4-methyl-5-(2-phosphonatooxyethyl)thiazole(2-) <=> C15815 + 1-deoxy-D-xylulose 5-phosphate(2-) + L-tyrosine zwitterion | intracellular | - | RORB6_17565 or RORB6_17570 | -
Cystathionine L-homocysteine-lyase (deaminating) | H2O + cystathionine <=> homocysteine zwitterion + NH4(+) + pyruvate | intracellular | 4.4.1.8 | RORB6_05185 or RORB6_15620 or RORB6_22185 | -
2-Acetolactate pyruvate-lyase (carboxylating) | pyruvate + 2-Hydroxyethyl-ThPP <=> H(+) + 2-acetyllactate + Thiamine diphosphate | intracellular | 2.2.1.6 | RORB6_04585 or RORB6_14825 or RORB6_14830 or RORB6_18015 or RORB6_18020 or RORB6_18875 or RORB6_18880 | -
pyruvate:NAD+ 2-oxidoreductase (CoA-acetylating) | CoA + pyruvate + NAD(+) <=> NADH(2-) + CO(2) + acetyl-CoA(4-) | intracellular | 1.2.1.-, 1.2.1.51, 1.2.4.1, 1.8.1.4, 2.3.1.12 | RORB6_03480 or RORB6_03615 or RORB6_09605 or RORB6_10475 or RORB6_10900 or RORB6_14590 or RORB6_14595 or RORB6_14600 or RORB6_15750 | -
Acetyl-CoA:carbon-dioxide ligase (ADP-forming) | acetyl-CoA(4-) + Carboxybiotin-carboxyl-carrier protein <=> malonyl-CoA(5-) + Holo-[carboxylase] | intracellular | 6.4.1.2 | RORB6_00975 or RORB6_14185 or RORB6_21090 or RORB6_21095 | -
biotin-carboxyl-carrier-protein:carbon-dioxide ligase (ADP-forming) | ATP + bicarbonate + Holo-[carboxylase] <=> Carboxybiotin-carboxyl-carrier protein + ADP + phosphate | intracellular | 6.3.4.14 | RORB6_21090 or RORB6_00975 or RORB6_14185 or RORB6_21095 | -
Tetrahydrosarcinapterin + Acetyl-CoA <=> 5-Methyl-H4SPT + CoA + CO | 5,6,7,8-tetrahydrosarcinapterin + acetyl-CoA(4-) <=> 5-methyltetrahydrosarcinapterin(4-) + CoA + carbon monoxide(1+) | intracellular | 2.3.1.- | RORB6_04750 | -
2-Oxoglutarate dehydrogenase complex | CoA + 2-oxoglutarate + NAD(+) <=> NADH(2-) + CO(2) + succinyl-CoA(5-) | intracellular | 1.2.1.52, 1.2.4.2, 1.8.1.4, 2.3.1.61 | RORB6_11435 or RORB6_11440 or RORB6_14590 | -
2-oxoglutarate:[dihydrolipoyllysine-residue succinyltransferase]-lipoyllysine 2-oxidoreductase (decarboxylating, acceptor-succinylating) | 2 H(+) + 2-oxoglutarate + Enzyme N6-(lipoyl)lysine <=> CO(2) + [Dihydrolipoyllysine-residue succinyltransferase] S-succinyldihydrolipoyllysine | intracellular | 1.2.4.2 | RORB6_11435 or RORB6_11440 or RORB6_14590 | -
R09094 | H(+) + formate <=> CO(2) + H2 | intracellular | - | RORB6_04415 or RORB6_06730 or RORB6_06735 or RORB6_06740 or RORB6_17085 or RORB6_17090 or RORB6_18375 or RORB6_18380 or RORB6_18385 or RORB6_18390 | -
RXN-13158.c | NAD(+) + (2R,3S)-3-isopropylmalate(2-) <=> NADH(2-) + CO(2) + 4-methyl-2-oxopentanoate | intracellular | 1.1.1.85 | RORB6_14845 | -
L-Histidinol:NAD+ oxidoreductase | 3 H(+) + 2 NADH(2-) + L-histidine zwitterion <=> L-histidinol(1+) + H2O + 2 NAD(+) | intracellular | 1.1.1.23 | RORB6_02210 | -
citrate hydroxymutase | isocitrate(3-) <=> citrate | intracellular | 4.2.1.3 | RORB6_08285 or RORB6_14570 | -
3-isopropylmalate dehydratase | (2S)-2-isopropylmalate(2-) <=> (2R,3S)-3-isopropylmalate(2-) | intracellular | 4.2.1.33 | RORB6_14850 or RORB6_14855 | -
BIOMASS_REACTION | glycine + L-tyrosine zwitterion + L-aspartate(1-) + L-lysinium(1+) + L-threonine zwitterion + L-isoleucine zwitterion + L-leucine zwitterion + L-valine zwitterion + L-argininium(1+) + L-asparagine zwitterion + glutamate(1-) + L-glutamine zwitterion + L-proline + L-histidine zwitterion + L-alanine zwitterion + L-serine + L-cysteine zwitterion + L-methionine zwitterion + L-phenylalanine + L-tryptophan zwitterion + AMP + GMP(3-) + CMP + UMP(2-) + dAMP + dGMP(2-) + dCMP(2-) + dTMP + glycogen + ATP => ADP + phosphate + biomass | biomass | - | - | -